One subsystem of AGORA2 Helicobacter pylori 52, a genome-scale metabolic model of Helicobacter pylori 52, version 2.01: 4 reactions and 3 genes.
Reactions are grouped by the subsystem they have in other AGORA2 strains.

1. Retinol Dehydrogenase (All-Trans), EC 1.1.1.1, 1.1.1.105
   NAD+ + All-trans-Retinol <=> H+ + NADH + All-trans-Retinal  (cytoplasm)
   Genes: HPKB_RS05255

2. Retinol Isomerase (11-Cis), EC 5.2.1.7
   All-trans-Retinol <=> 11-cis-retinol  (cytoplasm)
   Genes: WP_000161057.1

3. Long-Chain-Alcohol O-Fatty-Acyltransferase, EC 2.3.1.75, 2.3.1.76, 2.3.1.135
   Palmitoyl-CoA (n-C16:0CoA) + 11-cis-retinol <=> 11-Cis-Retinyl-Palmitate + CoA  (cytoplasm)
   Genes: HPKB_RS07655

4. Acyl-CoA:retinol O-acyltransferase
   Acyl coenzyme A + All-trans-Retinol <=> Retinyl Ester + CoA + H+  (cytoplasm)
   Genes: HPKB_RS07655

Subsystem: Vitamin A metabolism